bg11-EX_photon_e:706.676-11_a_sunrise_30Context_Model (extrevaro/e-merlin): Arginine and proline metabolism
Organism: an organism or community that the file does not name
28 reactions and 24 genes.
The model file names no subsystems; reactions are grouped by the subsystem or pathway that their identifiers have in BiGG, VMH, KEGG or MetaCyc, so a group may be only a fragment of its pathway.

1. Aminobutyraldehyde dehydrogenase, EC 1.2.1.-, 1.2.1.19, 1.2.1.3
   H2O + NAD+ + 4-Aminobutanal => 2 H+ + NADH + 4-Aminobutanoate  (cytosol)
   Genes: SGL_RS15360

2. 4-aminobutyrate transaminase, EC 2.6.1.19
   4-Aminobutanoate + 2-Oxoglutarate => L-Glutamate + Succinic semialdehyde  (cytosol)
   Genes: SGL_RS04875

3. Acetylornithine transaminase, EC 2.6.1.11
   N2-Acetyl-L-ornithine + 2-Oxoglutarate <=> L-Glutamate + N-Acetyl-L-glutamate 5-semialdehyde  (cytosol)
   Genes: SGL_RS04875

4. N-acetyl-g-glutamyl-phosphate reductase, EC 1.2.1.38
   NADP+ + Phosphate + N-Acetyl-L-glutamate 5-semialdehyde <=> H+ + NADPH + N-Acetyl-L-glutamyl 5-phosphate  (cytosol)
   Genes: SGL_RS15325

5. N-acetylglutamate synthase, EC 2.3.1.1
   Acetyl-CoA + L-Glutamate => H+ + N-Acetyl-L-glutamate + CoA  (cytosol)
   Genes: SGL_RS10330

6. Acetylglutamate kinase, EC 2.7.2.8
   ATP C10H12N5O13P3 + N-Acetyl-L-glutamate => ADP C10H12N5O10P2 + N-Acetyl-L-glutamyl 5-phosphate  (cytosol)
   Genes: SGL_RS05885

7. Glutamate 5-kinase, EC 2.7.2.11
   ATP C10H12N5O13P3 + L-Glutamate => ADP C10H12N5O10P2 + L-Glutamate 5-phosphate  (cytosol)
   Genes: SGL_RS04550

8. Glutamate-5-semialdehyde dehydrogenase, EC 1.2.1.41
   H+ + NADPH + L-Glutamate 5-phosphate => NADP+ + Phosphate + L-Glutamate 5-semialdehyde  (cytosol)
   Genes: SGL_RS14025 or SGL_RS14505

9. L-glutamate 5-semialdehyde dehydratase (spontaneous)
   L-Glutamate 5-semialdehyde => H2O + H+ + 1-Pyrroline-5-carboxylate  (cytosol)

10. Pyrroline-5-carboxylate reductase, EC 1.5.1.2
   2 H+ + NADPH + 1-Pyrroline-5-carboxylate => NADP+ + L-Proline  (cytosol)
   Genes: SGL_RS17305

11. Pyrroline-5-carboxylate reductase(nadh), EC 1.5.1.2, 1.5.99.8
   2 H+ + NADH + 1-Pyrroline-5-carboxylate => NAD+ + L-Proline  (cytosol)
   Genes: SGL_RS17305

12. Succinate-semialdehyde dehydrogenase (NADP), EC 1.2.1.16, 1.2.1.79
   H2O + NADP+ + Succinic semialdehyde <=> 2 H+ + NADPH + Succinate  (cytosol)
   Genes: SGL_RS12900

13. Carbamoyl-phosphate synthase (glutamine-hydrolysing), EC 6.3.5.5
   H2O + 2 ATP C10H12N5O13P3 + Bicarbonate + L-Glutamine => 2 ADP C10H12N5O10P2 + 2 H+ + Phosphate + L-Glutamate + Carbamoyl phosphate  (cytosol)
   Genes: SGL_RS03590 and SGL_RS14530 and SGL_RS17390

14. Ornithine carbamoyltransferase, EC 2.1.3.3
   Carbamoyl phosphate + Ornithine <=> H+ + Phosphate + L-Citrulline  (cytosol)
   Genes: SGL_RS16800

15. Argininosuccinate synthase, EC 6.3.4.5
   ATP C10H12N5O13P3 + L-Aspartate + L-Citrulline => H+ + Diphosphate + AMP C10H12N5O7P + N(omega)-(L-Arginino)succinate  (cytosol)
   Genes: SGL_RS18195

16. Argininosuccinate lyase, EC 4.3.2.1
   N(omega)-(L-Arginino)succinate <=> Fumarate + L-Arginine  (cytosol)
   Genes: SGL_RS05520

17. Arginine decarboxylase, EC 4.1.1.19
   H+ + L-Arginine => Agmatine + CO2  (cytosol)
   Genes: SGL_RS01915 and SGL_RS17330

18. Agmatinase, EC 3.5.3.11
   H2O + Agmatine => Putrescine + Urea CH4N2O  (cytosol)
   Genes: SGL_RS02550

19. Spermidine synthase, EC 2.5.1.16
   Putrescine + S-Adenosylmethioninamine => H+ + 5-Methylthioadenosine + Spermidine  (cytosol)

20. 5  methylthioadenosine phosphorylase, EC 2.4.2.28
   Phosphate + 5-Methylthioadenosine => Adenine + 5-Methylthio-5-deoxy-D-ribose 1-phosphate  (cytosol)
   Genes: SGL_RS12240

21. 5-methylthioribose-1-phosphate isomerase, EC 5.3.1.23
   5-Methylthio-5-deoxy-D-ribose 1-phosphate => 5-Methylthio-5-deoxy-D-ribulose 1-phosphate  (cytosol)
   Genes: SGL_RS12395

22. GUANIDINOBUTANAMIDE-NH3-RXN, EC 3.5.1.4
   H2O + 4 Guanidinobutanamide C5H13N4O => Ammonium + 4 Guanidinobutanoate C5H11N3O2  (cytosol)
   Genes: SGL_RS15160

23. L erythro 4 Hydroxyglutamate2 oxoglutarate aminotransferase, EC 2.6.1.23
   2-Oxoglutarate + L erythro 4 Hydroxyglutamate C5H8NO5 => L-Glutamate + 4 Hydroxy 2 oxoglutarate C5H4O6  (cytosol)
   Genes: SGL_RS13785 or SGL_RS16530

24. L hydroxyproline reductase  NAD, EC 1.5.1.12, 1.5.1.2
   2 H+ + NADH + L 1 Pyrroline 3 hydroxy 5 carboxylate C5H6NO3 => NAD+ + Trans 4 Hydroxy L proline C5H9NO3  (cytosol)
   Genes: SGL_RS17305

25. L hydroxyproline reductase  NADP, EC 1.5.1.12, 1.5.1.2
   2 H+ + NADPH + L 1 Pyrroline 3 hydroxy 5 carboxylate C5H6NO3 => NADP+ + Trans 4 Hydroxy L proline C5H9NO3  (cytosol)
   Genes: SGL_RS17305

26. Ornithine transaminase, EC 2.6.1.13
   2-Oxoglutarate + Ornithine => L-Glutamate + L-Glutamate 5-semialdehyde  (cytosol)
   Genes: SGL_RS04875

27. N4 AcetylaminobutanalNAD oxidoreductase, EC 1.2.1.3
   H2O + NAD+ + N4 Acetylaminobutanal C6H11NO2 => 2 H+ + NADH + 4 Acetamidobutanoate C6H10NO3  (cytosol)
   Genes: SGL_RS15360

28. Adenosylmethionine decarboxylase, EC 4.1.1.50
   H+ + S-Adenosyl-L-methionine => CO2 + S-Adenosylmethioninamine  (cytosol)

Genes: SGL_RS15360, SGL_RS05520, SGL_RS01915, SGL_RS17330, SGL_RS18195, SGL_RS04875, SGL_RS05885, SGL_RS03590, SGL_RS14530, SGL_RS17390, SGL_RS10330, SGL_RS02550, SGL_RS15325, SGL_RS15160, SGL_RS13785, SGL_RS16530, SGL_RS04550, SGL_RS14025, SGL_RS14505, SGL_RS17305, SGL_RS16800, SGL_RS12900, SGL_RS12240, SGL_RS12395